One subsystem of 1302.83 (emmamglass/PATHGENN), a genome-scale metabolic model of Streptococcus gordonii: 12 reactions and 10 genes.
The model file names no subsystems; reactions are grouped by the subsystem or pathway that their identifiers have in BiGG, VMH, KEGG or MetaCyc, so a group may be only a fragment of its pathway.
Identifiers like sgo:SGO_0243 are KEGG genes, often of other species, which seem to stand in for this genome's matching genes.

- Mevalonic acid + 2 NAD + CoA <=> HMG-CoA + 2 NADH + 2 H+ in the cytosol. Hydroxymethylglutaryl-Coa Reductase (EC 1.1.1.88), encoded by sgo:SGO_0243.
- Protein C-terminal S-farnesyl-L-cysteine + S-Adenosyl-L-methionine <=> Protein C-terminal S-farnesyl-L-cysteine methyl ester + S-Adenosyl-homocysteine in the cytosol. Protein-S Isoprenylcysteine O-Methyltransferase (EC 2.1.1.100), encoded by xtn:FD63_00170.
- 1-Hydroxy-2-methyl-2-butenyl 4-diphosphate + NADH + H+ => H2O + NAD + DMAPP in the cytosol. (E)-4-hydroxy-3-methylbut-2-en-1-yl diphosphate reductase (EC 1.17.1.2), encoded by sth:STH1670 or piv:NCTC13079_00754.
- Isopentenyldiphosphate <=> DMAPP in the cytosol. Isopentenylpyrophosphate Isomerase (EC 5.3.3.2), encoded by sgo:SGO_0242 or lge:C269_01430.
- Isopentenyldiphosphate + DMAPP => PPi + H+ + Geranyldiphosphate in the cytosol. (2E,6E)-farnesyl diphosphate synthetase (EC 2.5.1.1), encoded by sgo:SGO_0695.
- Geranyldiphosphate + Isopentenyldiphosphate => Farnesyldiphosphate + PPi + H+ in the cytosol. (2E,6E)-farnesyl diphosphate synthase (EC 2.5.1.10), encoded by sgo:SGO_0695.
- Isopentenyldiphosphate + Farnesyldiphosphate => Geranylgeranyl diphosphate + PPi + H+ in the cytosol. Trans,Trans-Farnesyl-Diphosphate:Isopentenyl-Diphosphate Farnesyltranstransferase (EC 2.5.1.29), encoded by sgo:SGO_0695.
- NADPH + H+ + 1-Hydroxy-2-methyl-2-butenyl 4-diphosphate => H2O + NADP + Isopentenyldiphosphate in the cytosol. (E)-4-hydroxy-3-methylbut-2-en-1-yl diphosphate reductase (EC 1.17.1.2), encoded by sth:STH1670 or piv:NCTC13079_00754.
- trans,trans,cis-Geranylgeranyl diphosphate + 7 Isopentenyldiphosphate => Bactoprenyl diphosphate + 7 PPi + 7 H+ in the cytosol. Di-Trans,Poly-Cis-Decaprenyl-Diphosphate:Isopentenyl-Diphosphate (EC 2.5.1.31), encoded by sgo:SGO_1854.
- ATP + Mevalonic acid => 5-phosphomevalonate + ADP + H+ in the cytosol. ATP:(R)-mevalonate 5-phosphotransferase (EC 2.7.1.36), no gene assigned.
- 5-phosphomevalonate + ATP + H+ <=> 5-diphosphomevalonate + ADP in the cytosol. Atp:(R)-5-Phosphomevalonate Phosphotransferase (EC 2.7.4.2), encoded by sgo:SGO_0241.
- 5-diphosphomevalonate + ATP => Isopentenyldiphosphate + ADP + Phosphate + CO2 in the cytosol. Atp:(R)-5-Diphosphomevalonate Carboxy-Lyase (Adding Atp; Isopentenyl-Diphosphate-Forming) (EC 4.1.1.33), encoded by sgo:SGO_0240.

Genes: sgo:SGO_0241, sgo:SGO_0242, lge:C269_01430, sgo:SGO_0240, sgo:SGO_1854, sgo:SGO_0243, xtn:FD63_00170, sgo:SGO_0695, sth:STH1670, piv:NCTC13079_00754

Subsystem: Terpenoid backbone biosynthesis